# Sulfoquinovose metabolism - Sphingopyxis sp. QXT-31
KEGG pathway sphq00566
Organism: Sphingopyxis sp. QXT-31 (Prokaryotes > Bacteria > Alphaproteobacteria > Sphingopyxis)
Projected from a reference pathway through KEGG orthologs, so not all of it need apply to this organism.

Reactions
  6-Dehydro-D-glucose => D-Glucose. D-Glucose + NADP+ <=> 6-Dehydro-D-glucose + NADPH + H+ (R12997, EC 1.1.1.432). Catalysed by 6-dehydroglucose reductase: BWQ93_09295.
  (2R)-3-Sulfolactate <=> 3-Sulfopyruvate. (2R)-3-Sulfolactate + NAD+ <=> 3-Sulfopyruvate + NADH + H+ (R07136, EC 1.1.1.37). Catalysed by malate dehydrogenase: BWQ93_11265.
